One subsystem of 72759.16 (emmamglass/PATHGENN), a genome-scale metabolic model of Staphylococcus aureus: 3 reactions and 2 genes.
The model file names no subsystems; reactions are grouped by the subsystem or pathway that their identifiers have in BiGG, VMH, KEGG or MetaCyc, so a group may be only a fragment of its pathway.
Gene identifiers with a prefix, such as sau:SA1980, appear to be sequence matches in KEGG and can belong to other species.

reaction | equation | compartment | EC | gene rule | PMID
Ornithine Racemase | Ornithine <=> D-Ornithine | cytosol | 5.1.1.10, 5.1.1.12, 5.1.1.9 | sau:SA1980 | -
D-Ornithine:2-oxoglutarate aminotransferase | D-Ornithine + 2-Oxo acid <=> 2-Oxo-5-aminovalerate + D-Amino acid | cytosol | 2.6.1.21 | sau:SA1571 | -
D-Arginine:2-oxoglutarate aminotransferase | D-Arginine + 2-Oxo acid <=> 2-Oxo-5-guanidinopentanoate + D-Amino acid | cytosol | 2.6.1.21 | sau:SA1571 | -

Subsystem: D-Arginine and D-ornithine metabolism